1965664.0 (lanl/friendlyNets): Reactions with no subsystem (part 1 of 2)
Organism: Flavonifractor sp. An9
251 reactions and 188 genes.

reaction | equation | compartment | EC | gene rule | PMID
FACOAL160(ISO) | fa6 + ATP + CoA -> AMP + fa6coa + PPi | cytosol | 6.2.1.3 | WP_087187144.1 or WP_087221605.1 | -
isohexadecanoyl-1-acylglycerol-3-phosphate O-acyltransferase | 1-isohexadecanoyl-sn-glycerol 3-phosphate + fa6coa -> CoA + H+ + 1,2-diisohexadecanoyl-sn-glycerol 3-phosphate | cytosol | 2.3.1.51 | WP_087398635.1 | -
isohexadecanoyl-phosphatidate cytidylyltransferase | 1,2-diisohexadecanoyl-sn-glycerol 3-phosphate + CTP -> CDP-1,2-diisohexadecanoylglycerol + PPi + H+ | cytosol | 2.7.7.41 | WP_242959281.1 | -
isohexadecanoyl-CDPdiacylglycerol:sn-glycerol-3-phosphate 3-phosphatidyltransferase | Glycerol-3-phosphate + CDP-1,2-diisohexadecanoylglycerol <-> Diisohexadecanoylphosphatidylglycerophosphate + CMP | cytosol | 2.7.8.5 | WP_087399797.1 or WP_087398564.1 | -
DNA replication | -> DNA replication | cytosol | - | (WP_087399439.1 and WP_087267691.1 and (WP_087269348.1 or WP_087399380.1 or WP_242959462.1) and WP_087326693.1 and (WP_087400615.1 or WP_087399669.1 or WP_087398690.1 or WP_087400383.1) and WP_087268538.1 and WP_087399154.1 and WP_087187223.1 and WP_242959142.1 and WP_087330961.1 and WP_242959159.1 and WP_087399157.1 and (WP_087400177.1 or WP_087398967.1) and WP_087400417.1 and WP_087399643.1) or WP_087399394.1 or WP_087399060.1 or WP_087399765.1 | -
biomass | 0.00719528 Siroheme + 0.00719528 Mn2+ + 0.00309563 glycerol teichoic acid (n=45), linked, unsubstituted + 0.0251172 Phosphatidylglycerol dioctadecanoyl + 0.00719528 Sulfate + 0.00309563 Stearoyllipoteichoic acid (n=24), linked, glucose substituted + 0.0251172 phosphatidylethanolamine dioctadecanoyl + 0.00719528 Heme + 0.0251172 Stearoylcardiolipin (B. subtilis) + 0.00309563 glycerol teichoic acid (n=45), linked, D-ala substituted + 0.00309563 tcam + 0.00719528 Ca2+ + 0.00719528 Zn2+ + 0.00309563 Stearoyllipoteichoic acid (n=24), linked, D-alanine substituted + 0.00719528 Cl- + 0.00309563 glycerol teichoic acid (n=45), linked, glucose substituted + 0.00719528 2-Demethylmenaquinone 8 + 0.0116907 dGTP + 0.00719528 S-Adenosyl-L-methionine + 0.409331 Glycine + 0.176189 L-Phenylalanine + RNA transcription + Protein biosynthesis + 0.161028 L-Proline + 0.00719528 Calomide + 0.00719528 Tetrahydrofolate + 0.00719528 FAD + 0.0544956 L-Tryptophan + 0.0151845 TTP + 0.0424026 GTP + 0.11104 L-Tyrosine + 0.186842 L-Threonine + 0.00309563 Stearoyllipoteichoic acid (n=24), linked, unsubstituted + 0.267561 L-Alanine + 0.0261242 CTP + 0.261005 L-Glutamine + 41.2914 ATP + 0.00719528 NADP + 0.056954 L-Cysteine + 0.00719528 Fe2+ + 0.00719528 BIOT + 0.193398 L-Arginine + 0.00719528 Putrescine + 0.34746 L-Leucine + 0.00719528 UDP-N-acetylglucosamine + 0.00719528 CoA + 0.00719528 ACP + 0.00719528 Spermidine + 0.00309563 Stearoyllipoteichoic acid (n=24), linked, N-acetyl-D-glucosamine + 0.148326 L-Aspartate + 0.00719528 TPP + 0.00719528 Mg + 0.00309563 Bactoprenyl diphosphate + 0.00719528 NAD + DNA replication + 0.261005 L-Glutamate + 0.00309563 Peptidoglycan polymer (n subunits) + 0.0151845 dATP + 0.00719528 FMN + 0.00719528 K+ + 0.216753 L-Serine + 0.00719528 GSH + 0.00719528 Menaquinone 8 + 0.307716 L-Valine + 0.148326 L-Asparagine + 41.257 H+ + 0.0819482 L-Histidine + 0.113498 L-Methionine + 0.0116907 dCTP + 0.00719528 Riboflavin + 0.270429 L-Isoleucine + 0.0282247 UTP + 0.00719528 5-Methyltetrahydrofolate + 0.00719528 fe3 + 0.323695 L-Lysine + 0.00719528 10-Formyltetrahydrofolate + 0.00719528 Ubiquinone-8 + 0.00719528 Co2+ + 0.00719528 Cu2+ + 0.00719528 Pyridoxal phosphate -> Biomass + 0.00719528 Cobinamide + 41.2498 Phosphate + 0.00719528 apo-ACP + 0.00719528 Dimethylbenzimidazole + 41.257 ADP + 0.0123825 Peptidoglycan polymer (n-1 subunits) + 45.354 H2O + 0.184897 PPi | cytosol | - | - | -
Peptidoglycan subunit synthesis | Peptidoglycan polymer (n-1 subunits) + Undecaprenyl-diphospho-N-acetylmuramoyl--N-acetylglucosamine-L-ala-D-glu-meso-2-6-diaminopimeloyl-D-ala-D-ala <-> Bactoprenyl diphosphate + Peptidoglycan polymer (n subunits) | cytosol | - | WP_087398483.1 or WP_087399885.1 | -
Teichoic acid (glucose substituted) export | Prenol-45n teichoic acid-glucose substituted + Peptidoglycan polymer (n-1 subunits) -> H+ + Undecaprenylphosphate + glycerol teichoic acid (n=45), linked, glucose substituted | cytosol | 3.6.3.40 | - | -
Teichoic acid (unsubstituted) export | Prenol-45n teichoic acid + Peptidoglycan polymer (n-1 subunits) -> H+ + Undecaprenylphosphate + glycerol teichoic acid (n=45), linked, unsubstituted | cytosol | 3.6.3.40 | - | -
Teichoic acid (D-alanine substituted) export | Prenol-45n teichoic acid-alanine substituted + Peptidoglycan polymer (n-1 subunits) -> H+ + Undecaprenylphosphate + glycerol teichoic acid (n=45), linked, D-ala substituted | cytosol | 3.6.3.40 | - | -
aminopeptidase | H2O + gly-asp-L <-> Glycine + L-Aspartate | cytosol | 3.4.13.18 | WP_087328960.1 or WP_087398774.1 or WP_087398499.1 | -
Gly-Phe aminopeptidase | Gly-Phe + H2O <-> L-Phenylalanine + Glycine | cytosol | 3.4.11.2 | WP_087328960.1 or WP_087398774.1 or WP_087398499.1 | -
aminopeptidase | H2O + L-alanylglycine <-> L-Alanine + Glycine | cytosol | 3.4.13.18 | WP_087328960.1 or WP_087398774.1 or WP_087398499.1 | -
Gly-Try aminopeptidase | Gly-Tyr + H2O <-> L-Tyrosine + Glycine | cytosol | 3.4.11.2 | WP_087328960.1 or WP_087398774.1 or WP_087398499.1 | -
aminopeptidase | Gly-Gln + H2O <-> Glycine + L-Glutamine | cytosol | 3.4.13.18 | WP_087328960.1 or WP_087398774.1 or WP_087398499.1 | -
Gly-Cys aminopeptidase | Gly-Cys + H2O <-> Glycine + L-Cysteine | cytosol | 3.4.11.2 | WP_087328960.1 or WP_087398774.1 or WP_087398499.1 | -
methionyl aminopeptidase | gly-glu-L + H2O <-> L-Glutamate + Glycine | cytosol | - | WP_087328960.1 or WP_087398774.1 or WP_087398499.1 | -
methionyl aminopeptidase | H2O + ala-L-glu-L <-> L-Glutamate + L-Alanine | cytosol | - | WP_087328960.1 or WP_087398774.1 or WP_087398499.1 | -
methionyl aminopeptidase | H2O + ala-L-Thr-L <-> L-Threonine + L-Alanine | cytosol | - | WP_087328960.1 or WP_087398774.1 or WP_087398499.1 | -
aminopeptidase | Ala-Gln + H2O <-> L-Alanine + L-Glutamine | cytosol | 3.4.13.18 | WP_087328960.1 or WP_087398774.1 or WP_087398499.1 | -
aminopeptidase | H2O + ala-L-asp-L <-> L-Alanine + L-Aspartate | cytosol | 3.4.13.18 | WP_087328960.1 or WP_087398774.1 or WP_087398499.1 | -
aminopeptidase | Ala-His + H2O <-> L-Alanine + L-Histidine | cytosol | 3.4.13.18 | WP_087328960.1 or WP_087398774.1 or WP_087398499.1 | -
methionyl aminopeptidase | met-L-ala-L + H2O + H+ <-> L-Alanine + L-Methionine | cytosol | - | WP_087328960.1 or WP_087398774.1 or WP_087398499.1 | -
aminopeptidase | H2O + Gly-Met <-> Glycine + L-Methionine | cytosol | 3.4.13.18 | WP_087328960.1 or WP_087398774.1 or WP_087398499.1 | -
Gly-Leu aminopeptidase | Gly-Leu + H2O <-> Glycine + L-Leucine | cytosol | 3.4.11.2 | WP_087328960.1 or WP_087398774.1 or WP_087398499.1 | -
methionyl aminopeptidase | H2O + gly-asn-L <-> Glycine + L-Asparagine | cytosol | - | WP_087328960.1 or WP_087398774.1 or WP_087398499.1 | -
Lysophospholipase L1 (2-acylglycerophosphoethanolamine, n-C16:1) (periplasm) | 1-Acyl-sn-glycero-3-phosphoethanolamine hexadec-9-enoyl + H2O <-> Glycerophosphoethanolamine + hexadecenoate + H+ | cytosol | 3.1.1.5 | WP_087188234.1 | -
Lysophospholipase L2 (2-acylglycerophosphoethanolamine, n-C12:0) | 2-Acyl-sn-glycero-3-phosphoethanolamine dodecanoyl + H2O <-> H+ + Glycerophosphoethanolamine + ddca | cytosol | 3.1.1.5 | WP_087188234.1 | -
Lysophospholipase L1 (2-acylglycerophosphoethanolamine, n-C18:1) (periplasm) | L-2-Lysophosphatidylethanolamine + H2O <-> H+ + Glycerophosphoethanolamine + octadecenoate | cytosol | 3.1.1.5 | WP_087188234.1 | -
Lysophospholipase L2 (2-acylglycerophosphoethanolamine, n-C16:0) | 2-Acyl-sn-glycero-3-phosphoethanolamine (n-C16:0) + H2O <-> Palmitate + H+ + Glycerophosphoethanolamine | cytosol | 3.1.1.5 | WP_087188234.1 | -
Lysophospholipase L1 (2-acylglycerophosphotidate, n-C16:0) (periplasm) | 1-hexadecanoyl-sn-glycerol 3-phosphate + H2O <-> 2 H+ + Glycerol-3-phosphate + Palmitate | cytosol | 3.1.1.5 | WP_087188234.1 | -
isopentadecanoyl-CDPdiacylglycerol:sn-glycerol-3-phosphate 3-phosphatidyltransferase | Glycerol-3-phosphate + CDP-1,2-diisopentadecanoylglycerol <-> Diisopentadecanoylphosphatidylglycerophosphate + CMP | cytosol | 2.7.8.5 | WP_087399797.1 or WP_087398564.1 | -
Lysophospholipase L2 (2-acylglycerophosphotidate, n-C12:0) | 2-dodecanoyl-sn-glycerol 3-phosphate + H2O <-> ddca + 2 H+ + Glycerol-3-phosphate | cytosol | 3.1.1.5 | WP_087188234.1 | -
Lysophospholipase L1 (2-acylglycerophosphotidate, n-C12:0) (periplasm) | 1-dodecanoyl-sn-glycerol 3-phosphate + H2O <-> H+ + Glycerol-3-phosphate + ddca | cytosol | 3.1.1.5 | WP_087188234.1 | -
Lysophospholipase L2 (2-acylglycerophosphotidate, n-C18:1) | 2-octadec-11-enoyl-sn-glycerol 3-phosphate + H2O <-> octadecenoate + 2 H+ + Glycerol-3-phosphate | cytosol | 3.1.1.5 | WP_087188234.1 | -
Lysophospholipase L1 (2-acylglycerophosphotidate, n-C18:1) (periplasm) | 1-octadec-11-enoyl-sn-glycerol 3-phosphate + H2O <-> 2 H+ + Glycerol-3-phosphate + octadecenoate | cytosol | 3.1.1.5 | WP_087188234.1 | -
anteisopentadecanoyl-CDPdiacylglycerol:sn-glycerol-3-phosphate 3-phosphatidyltransferase | CDP-1,2-dianteisopentadecanoylglycerol + Glycerol-3-phosphate <-> Dianteisopentadecanoylphosphatidylglycerophosphate + CMP | cytosol | 2.7.8.5 | WP_087399797.1 or WP_087398564.1 | -
Phosphatidylglycerol synthase (n-C16:0) | CDP-1,2-dihexadecanoylglycerol + Glycerol-3-phosphate <-> Phosphatidylglycerophosphate dihexadecanoyl + CMP | cytosol | 2.7.8.5 | WP_087399797.1 or WP_087398564.1 | -
Phosphatidylglycerol synthase (n-C18:1) | CDP-1,2-dioctadec-11-enoylglycerol + Glycerol-3-phosphate <-> Phosphatidylglycerophosphate dioctadec-11-enoyl + CMP | cytosol | 2.7.8.5 | WP_087399797.1 or WP_087398564.1 | -
Lysophospholipase L2 (2-acylglycerophosphotidate, n-C18:0) | 2-octadecanoyl-sn-glycerol 3-phosphate + H2O <-> ocdca + 2 H+ + Glycerol-3-phosphate | cytosol | 3.1.1.5 | WP_087188234.1 | -
Lysophospholipase L1 (2-acylglycerophosphotidate, n-C18:0) (periplasm) | H2O + 1-octadecanoyl-sn-glycerol 3-phosphate <-> H+ + Glycerol-3-phosphate + ocdca | cytosol | 3.1.1.5 | WP_087188234.1 | -
Lysophospholipase L2 (2-acylglycerophosphotidate, n-C16:1) | 2-hexadec-9-enoyl-sn-glycerol 3-phosphate + H2O <-> 2 H+ + Glycerol-3-phosphate + hexadecenoate | cytosol | 3.1.1.5 | WP_087188234.1 | -
glycerol-3-phosphate acyltransferase (C12:0) | Glycerol-3-phosphate + Dodecanoyl-ACP -> ACP + 1-dodecanoyl-sn-glycerol 3-phosphate | cytosol | 2.3.1.15 | WP_087267802.1 or WP_087189306.1 | -
acyl-[acyl-carrier-protein] synthetase  (n-C16:1) | ATP + ACP + hexadecenoate -> Hexadecenoyl-ACP + PPi + AMP + 2 H+ | cytosol | 6.2.1.20 | WP_087267802.1 or WP_087189306.1 | -
1-hexadec-7-enoyl-sn-glycerol 3-phosphate O-acyltransferase (n-C16:1) | 1-hexadec-9-enoyl-sn-glycerol 3-phosphate + H+ + Hexadecenoyl-ACP -> ACP + 1,2-dihexadec-9-enoyl-sn-glycerol 3-phosphate | cytosol | 2.3.1.51 | WP_087398635.1 | -
laurate-[acyl-carrier-protein] ligase | ATP + ddca + ACP -> PPi + AMP + H+ + Dodecanoyl-ACP | cytosol | 6.2.1.20 | WP_087267802.1 or WP_087189306.1 | -
1-tetradecanoyl-sn-glycerol 3-phosphate O-acyltransferase (n-C12:0) | Dodecanoyl-ACP + H+ + 1-dodecanoyl-sn-glycerol 3-phosphate -> 1,2-didodecanoyl-sn-glycerol 3-phosphate + ACP | cytosol | 2.3.1.51 | WP_087398635.1 | -
acyl-[acyl-carrier-protein] synthetase  (n-C14:1) | ATP + ACP + tetradecenoate -> PPi + AMP + 2 H+ + Tetradecenoyl-ACP | cytosol | 6.2.1.20 | WP_087267802.1 or WP_087189306.1 | -
1-tetradec-7-enoyl-sn-glycerol 3-phosphate O-acyltransferase (n-C14:1) | Tetradecenoyl-ACP + H+ + 1-tetradec-7-enoyl-sn-glycerol 3-phosphate -> ACP + 1,2-ditetradec-7-enoyl-sn-glycerol 3-phosphate | cytosol | 2.3.1.51 | WP_087398635.1 | -
CDP-diacylglycerol synthetase (n-C14:1) | 1,2-ditetradec-7-enoyl-sn-glycerol 3-phosphate + CTP -> CDP-1,2-ditetradec-7-enoylglycerol + PPi + H+ | cytosol | 2.7.7.41 | WP_242959281.1 | -
Phosphatidylglycerol synthase (n-C14:1) | Glycerol-3-phosphate + CDP-1,2-ditetradec-7-enoylglycerol <-> Phosphatidylglycerophosphate ditetradec-7-enoyl + CMP | cytosol | 2.7.8.5 | WP_087399797.1 or WP_087398564.1 | -
glycerol-3-phosphate acyltransferase (C14:1) | 2 H+ + Glycerol-3-phosphate + Tetradecenoyl-ACP -> ACP + 1-tetradec-7-enoyl-sn-glycerol 3-phosphate | cytosol | 2.3.1.15 | WP_087267802.1 or WP_087189306.1 | -
Lysophospholipase L1 (2-acylglycerophosphotidate, n-C14:1) (periplasm) | 1-tetradec-7-enoyl-sn-glycerol 3-phosphate + H2O -> tetradecenoate + 2 H+ + Glycerol-3-phosphate | cytosol | 3.1.1.5 | WP_087188234.1 | -
Phosphatidylglycerol synthase (n-C18:0) | Glycerol-3-phosphate + CDP-1,2-dioctadecanoylglycerol <-> Phosphatidylglycerophosphate dioctadecanoyl + CMP | cytosol | 2.7.8.5 | WP_087399797.1 or WP_087398564.1 | -
phosphatidylglycerol phosphate phosphatase (n-C18:0) | H2O + Phosphatidylglycerophosphate dioctadecanoyl -> Phosphate + H+ + Phosphatidylglycerol dioctadecanoyl | cytosol | 3.1.3.27 | - | -
stearoyl-cardiolipin synthase | 2 Phosphatidylglycerol dioctadecanoyl -> Glycerol + Stearoylcardiolipin (B. subtilis) | cytosol | - | - | -
Lysophospholipase L2 (2-acylglycerophosphotidate, n-C16:0) | 2-hexadecanoyl-sn-glycerol 3-phosphate + H2O <-> 2 H+ + Glycerol-3-phosphate + Palmitate | cytosol | 3.1.1.5 | WP_087188234.1 | -
Lysophospholipase L2 (2-acylglycerophosphotidate, n-C14:0) | 2-tetradecanoyl-sn-glycerol 3-phosphate + H2O <-> 2 H+ + Glycerol-3-phosphate + Myristic acid | cytosol | 3.1.1.5 | WP_087188234.1 | -
anteisoheptadecanoyl-CDPdiacylglycerol:sn-glycerol-3-phosphate 3-phosphatidyltransferase | Glycerol-3-phosphate + CDP-1,2-dianteisoheptadecanoylglycerol <-> Dianteisoheptadecanoylphosphatidylglycerophosphate + CMP | cytosol | 2.7.8.5 | WP_087399797.1 or WP_087398564.1 | -
Phosphatidylglycerol synthase (n-C14:0) | CDP-1,2-ditetradecanoylglycerol + Glycerol-3-phosphate <-> Phosphatidylglycerophosphate ditetradecanoyl + CMP | cytosol | 2.7.8.5 | WP_087399797.1 or WP_087398564.1 | -
isoheptadecanoyl-CDPdiacylglycerol:sn-glycerol-3-phosphate 3-phosphatidyltransferase | CDP-1,2-diisoheptadecanoylglycerol + Glycerol-3-phosphate <-> Diisoheptadecanoylphosphatidylglycerophosphate + CMP | cytosol | 2.7.8.5 | WP_087399797.1 or WP_087398564.1 | -
glycerol-3-phosphate acyltransferase (C16:0) | 2 H+ + Glycerol-3-phosphate + Palmitoyl-ACP -> ACP + 1-hexadecanoyl-sn-glycerol 3-phosphate | cytosol | 2.3.1.15 | WP_087267802.1 or WP_087189306.1 | -
1-hexadecanoyl-sn-glycerol 3-phosphate O-acyltransferase (n-C16:0) | Palmitoyl-ACP + H+ + 1-hexadecanoyl-sn-glycerol 3-phosphate -> 1,2-dihexadecanoyl-sn-glycerol 3-phosphate + ACP | cytosol | 2.3.1.51 | WP_087398635.1 | -
CDP-diacylglycerol synthetase (n-C16:0) | CTP + 1,2-dihexadecanoyl-sn-glycerol 3-phosphate -> PPi + H+ + CDP-1,2-dihexadecanoylglycerol | cytosol | 2.7.7.41 | WP_242959281.1 | -
palmitoyl-1-acylglycerol-3-phosphate O-acyltransferase | Palmitoyl-CoA + 1-hexadecanoyl-sn-glycerol 3-phosphate -> CoA + 1,2-dihexadecanoyl-sn-glycerol 3-phosphate | cytosol | 2.3.1.51 | WP_087398635.1 | -
Lysophospholipase L1 (2-acylglycerophosphotidate, n-C16:1) (periplasm) | H2O + 1-hexadec-9-enoyl-sn-glycerol 3-phosphate <-> 2 H+ + Glycerol-3-phosphate + hexadecenoate | cytosol | 3.1.1.5 | WP_087188234.1 | -
isotetradecanoyl-CDPdiacylglycerol:sn-glycerol-3-phosphate 3-phosphatidyltransferase | Glycerol-3-phosphate + CDP-1,2-diisotetradecanoylglycerol <-> Diisotetradecanoylphosphatidylglycerophosphate + CMP | cytosol | 2.7.8.5 | WP_087399797.1 or WP_087398564.1 | -
Lysophospholipase L1 (2-acylglycerophosphotidate, n-C14:0) (periplasm) | H2O + 1-tetradecanoyl-sn-glycerol 3-phosphate <-> H+ + Glycerol-3-phosphate + Myristic acid | cytosol | 3.1.1.5 | WP_087188234.1 | -
Phosphatidylglycerol synthase (n-C12:0) | Glycerol-3-phosphate + CDP-1,2-didodecanoylglycerol <-> Phosphatidylglycerophosphate didodecanoyl + CMP | cytosol | 2.7.8.5 | WP_087399797.1 or WP_087398564.1 | -
Phosphatidylglycerol synthase (n-C16:1) | Glycerol-3-phosphate + CDP-1,2-dihexadec-9-enoylglycerol <-> Phosphatidylglycerophosphate dihexadec-9-enoyl + CMP | cytosol | 2.7.8.5 | WP_087399797.1 or WP_087398564.1 | -
Lysophospholipase L2 (2-acylglycerophosphoethanolamine, n-C14:0) | 2-Acyl-sn-glycero-3-phosphoethanolamine tetradecanoyl + H2O <-> Myristic acid + H+ + Glycerophosphoethanolamine | cytosol | 3.1.1.5 | WP_087188234.1 | -
Lysophospholipase L2 (2-acylglycerophosphoethanolamine, n-C18:1) | 2-Acyl-sn-glycero-3-phosphoethanolamine octadec-11-enoyl + H2O <-> H+ + Glycerophosphoethanolamine + octadecenoate | cytosol | 3.1.1.5 | WP_087188234.1 | -
Lysophospholipase L2 (2-acylglycerophosphoethanolamine, n-C18:0) | 2-Acyl-sn-glycero-3-phosphoethanolamine (n-C18:0) + H2O <-> H+ + Glycerophosphoethanolamine + ocdca | cytosol | 3.1.1.5 | WP_087188234.1 | -
Lysophospholipase L1 (2-acylglycerophosphoethanolamine, n-C14:0) (periplasm) | 1-Acyl-sn-glycero-3-phosphoethanolamine tetradecanoyl + H2O <-> H+ + Glycerophosphoethanolamine + Myristic acid | cytosol | 3.1.1.5 | WP_087188234.1 | -
Lysophospholipase L1 (2-acylglycerophosphoethanolamine, n-C12:0) (periplasm) | 1-Acyl-sn-glycero-3-phosphoethanolamine dodecanoyl + H2O <-> H+ + Glycerophosphoethanolamine + ddca | cytosol | 3.1.1.5 | WP_087188234.1 | -
Lysophospholipase L1 (2-acylglycerophosphoethanolamine, n-C16:0) (periplasm) | 1-Acyl-sn-glycero-3-phosphoethanolamine hexadecanoyl + H2O <-> H+ + Palmitate + Glycerophosphoethanolamine | cytosol | 3.1.1.5 | WP_087188234.1 | -
Lysophospholipase L1 (2-acylglycerophosphoglycerol, n-C16:0) (periplasm) | 1-Acyl-sn-glycero-3-phosphoglycerol hexadecanoyl + H2O <-> H+ + Palmitate + Glycerophosphoglycerol | cytosol | 3.1.1.5 | WP_087188234.1 | -
Lysophospholipase L2 (2-acylglycerophosphoglycerol, n-C16:0) | 2-Acyl-sn-glycero-3-phosphoglycerol hexadecanoyl + H2O <-> H+ + Palmitate + Glycerophosphoglycerol | cytosol | 3.1.1.5 | WP_087188234.1 | -
Lysophospholipase L1 (2-acylglycerophosphoglycerol, n-C16:1) (periplasm) | 1-Acyl-sn-glycero-3-phosphoglycerol hexadec-9-enoyl + H2O <-> Glycerophosphoglycerol + H+ + hexadecenoate | cytosol | 3.1.1.5 | WP_087188234.1 | -
Lysophospholipase L2 (2-acylglycerophosphoglycerol, n-C12:0) | 2-Acyl-sn-glycero-3-phosphoglycerol dodecanoyl + H2O <-> H+ + ddca + Glycerophosphoglycerol | cytosol | 3.1.1.5 | WP_087188234.1 | -
Lysophospholipase L1 (2-acylglycerophosphoglycerol, n-C12:0) (periplasm) | 1-Acyl-sn-glycero-3-phosphoglycerol dodecanoyl + H2O <-> H+ + ddca + Glycerophosphoglycerol | cytosol | 3.1.1.5 | WP_087188234.1 | -
Lysophospholipase L1 (2-acylglycerophosphoglycerol, n-C18:0) (periplasm) | 1-Acyl-sn-glycero-3-phosphoglycerol octadecanoyl + H2O <-> H+ + ocdca + Glycerophosphoglycerol | cytosol | 3.1.1.5 | WP_087188234.1 | -
Lysophospholipase L2 (2-acylglycerophosphoglycerol, n-C18:0) | 2-Acyl-sn-glycero-3-phosphoglycerol octadecanoyl + H2O <-> H+ + ocdca + Glycerophosphoglycerol | cytosol | 3.1.1.5 | WP_087188234.1 | -
Lysophospholipase L1 (2-acylglycerophosphoglycerol, n-C14:1) (periplasm) | 1-Acyl-sn-glycero-3-phosphoglycerol tetradec-7-enoyl + H2O <-> H+ + Glycerophosphoglycerol + tetradecenoate | cytosol | 3.1.1.5 | WP_087188234.1 | -
Lysophospholipase L2 (2-acylglycerophosphoglycerol, n-C14:0) | 2-Acyl-sn-glycero-3-phosphoglycerol tetradecanoyl + H2O <-> H+ + Glycerophosphoglycerol + Myristic acid | cytosol | 3.1.1.5 | WP_087188234.1 | -
Lysophospholipase L2 (2-acylglycerophosphoglycerol, n-C18:1) | 2-Acyl-sn-glycero-3-phosphoglycerol octadec-11-enoyl + H2O <-> H+ + Glycerophosphoglycerol + octadecenoate | cytosol | 3.1.1.5 | WP_087188234.1 | -
Lysophospholipase L1 (2-acylglycerophosphoglycerol, n-C14:0) (periplasm) | 1-Acyl-sn-glycero-3-phosphoglycerol tetradecanoyl + H2O <-> H+ + Glycerophosphoglycerol + Myristic acid | cytosol | 3.1.1.5 | WP_087188234.1 | -
Lysophospholipase L1 (2-acylglycerophosphoglycerol, n-C18:1) (periplasm) | 1-Acyl-sn-glycero-3-phosphoglycerol octadec-11-enoyl + H2O <-> H+ + Glycerophosphoglycerol + octadecenoate | cytosol | 3.1.1.5 | WP_087188234.1 | -
Lysophospholipase L2 (2-acylglycerophosphoglycerol, n-C16:1) | 2-Acyl-sn-glycero-3-phosphoglycerol hexadec-9-enoyl + H2O <-> H+ + Glycerophosphoglycerol + hexadecenoate | cytosol | 3.1.1.5 | WP_087188234.1 | -
fatty-acid--CoA ligase (hexadecenoate), peroxisomal | ATP + CoA + hexadecenoate -> Hexadecenoyl-CoA + PPi + AMP | cytosol | - | WP_087187144.1 or WP_087221605.1 | -
Lysophospholipase L2 (2-acylglycerophosphoethanolamine, n-C16:1) | 2-Acyl-sn-glycero-3-phosphoethanolamine hexadec-9-enoyl + H2O <-> H+ + Glycerophosphoethanolamine + hexadecenoate | cytosol | 3.1.1.5 | WP_087188234.1 | -
Lysophospholipase L1 (2-acylglycerophosphoethanolamine, n-C14:1) (periplasm) | 1-Acyl-sn-glycero-3-phosphoethanolamine tetradec-7-enoyl + H2O <-> H+ + Glycerophosphoethanolamine + tetradecenoate | cytosol | 3.1.1.5 | WP_087188234.1 | -
fatty-acid--CoA ligase (octadecenoate) | ATP + CoA + octadecenoate -> Octadecenoyl-CoA + PPi + AMP | cytosol | - | WP_087187144.1 or WP_087221605.1 | -
CDP-diacylglycerol synthetase (n-C12:0) | CTP + 1,2-didodecanoyl-sn-glycerol 3-phosphate -> CDP-1,2-didodecanoylglycerol + PPi + H+ | cytosol | 2.7.7.41 | WP_242959281.1 | -
CDP-diacylglycerol synthetase (n-C16:1) | 1,2-dihexadec-9-enoyl-sn-glycerol 3-phosphate + CTP -> CDP-1,2-dihexadec-9-enoylglycerol + PPi + H+ | cytosol | 2.7.7.41 | WP_242959281.1 | -
anteisopentadecanoyl-UDP-glucosyltransferase (monoglucosyl) | 1,2-Dianteisopentadecanoyl-sn-glycerol + UDP-glucose <-> UDP + Monoglucosyl-1,2 dianteisopentadecanoylglycerol | cytosol | - | WP_087398823.1 | -
anteisopentadecanoyl-UDP-glucosyltransferase (diglucosyl) | UDP-glucose + Monoglucosyl-1,2 dianteisopentadecanoylglycerol <-> Diglucosyl-1,2 dianteisopentadecanoylglycerol + UDP | cytosol | - | WP_087398823.1 | -
1-tetradecanoyl-sn-glycerol 3-phosphate O-acyltransferase (n-C14:0) | Myristoyl-ACP + 1-tetradecanoyl-sn-glycerol 3-phosphate + H+ -> ACP + 1,2-ditetradecanoyl-sn-glycerol 3-phosphate | cytosol | 2.3.1.51 | WP_087398635.1 | -
CDP-diacylglycerol synthetase (n-C14:0) | CTP + 1,2-ditetradecanoyl-sn-glycerol 3-phosphate -> PPi + H+ + CDP-1,2-ditetradecanoylglycerol | cytosol | 2.7.7.41 | WP_242959281.1 | -
Lactose galactohydrolase | LACT + H2O <-> D-Glucose + Galactose | cytosol | 3.2.1.108, 3.2.1.23 | WP_087399823.1 or WP_206407264.1 | -
Maltodextrin glucosidase (maltotetraose) | H2O + Maltotetraose <-> D-Glucose + Amylotriose | cytosol | - | WP_087398509.1 | -
D-glucose aldose-ketose-isomerase | D-Glucose <-> D-Fructose | cytosol | 5.3.1.5 | WP_087399250.1 | -
ATP:D-fructose 6-phosphotransferase | D-Fructose + ATP -> ADP + H+ + D-fructose-6-phosphate | cytosol | 2.7.1.1, 2.7.1.4 | WP_242959112.1 | -
D-glucose-6-phosphate aldose-ketose-isomerase | D-glucose-6-phosphate <-> D-fructose-6-phosphate | cytosol | 5.3.1.9 | WP_087400654.1 or WP_087399773.1 or WP_087400185.1 | -
Maltodextrin glucosidase (maltoheptaose) | Maltoheptaose + H2O <-> D-Glucose + Maltohexaose | cytosol | - | WP_087398509.1 | -
Amylomaltase (maltohexaose) | Maltose + Maltohexaose <-> D-Glucose + Maltoheptaose | cytosol | 2.4.1.25 | WP_087399208.1 or WP_087326675.1 or WP_087399244.1 | -
Maltodextrin phosphorylase (maltohexaose) | Phosphate + Maltohexaose <-> Glucose-1-phosphate + Maltopentaose | cytosol | - | WP_087398741.1 | -
Maltodextrin phosphorylase (maltopentaose) | Maltopentaose + Phosphate <-> Glucose-1-phosphate + Maltotetraose | cytosol | - | WP_087398741.1 | -
1,4-alpha-glucan-branching enzyme | Phosphate + Glycogen <-> Glucose-1-phosphate + glycogen(n-1) | cytosol | - | WP_087398741.1 | -
glycogen synthase (ADPGlc) | glycogen(n-1) + ADPglucose <-> Glycogen + ADP | cytosol | 2.4.1.21 | WP_087328599.1 or WP_242959455.1 | -
13-methyl-3-oxo-tetra-decanoyl-ACP:NADP+ oxidoreductase | 13-methyl-3-oxo-tetra-decanoyl-ACP + NADPH + H+ <-> 13-methyl-3-hydroxy-tetra-decanoyl-ACP + NADP | cytosol | 1.1.1.0 | WP_087398660.1 | -
13-methyl-3-hydroxy-tetra-decanoyl-ACP hydro-lyase | 13-methyl-3-hydroxy-tetra-decanoyl-ACP <-> 13-methyl-trans-tetra-dec-2-enoyl-ACP + H2O | cytosol | 4.2.1.0 | WP_087331107.1 | -
anteisoheptadecanoyl-UDP-glucosyltransferase (monoglucosyl) | 1,2-Dianteisoheptadecanoyl-sn-glycerol + UDP-glucose <-> Monoglucosyl-1,2 dianteisoheptadecanoylglycerol + UDP | cytosol | - | WP_087398823.1 | -
anteisoheptadecanoyl-UDP-glucosyltransferase (diglucosyl) | UDP-glucose + Monoglucosyl-1,2 dianteisoheptadecanoylglycerol <-> Diglucosyl-1,2 dianteisoheptadecanoylglycerol + UDP | cytosol | - | WP_087398823.1 | -
8-methyl-3-oxo-nonanoyl-ACP:NADP+ oxidoreductase | 8-methyl-3-oxo-nonanoyl-ACP + NADPH + H+ <-> 8-methyl-3-hydroxy-nonanoyl-ACP + NADP | cytosol | 1.1.1.0 | WP_087398660.1 | -
NAD kinase (dTTP) | TTP + NAD -> dTDP + NADP + H+ | cytosol | 2.7.1.23 | WP_087399036.1 | -
palmitoyl-lipoteichoic acid synthesis (n=24), linked, N-acetylglucosamine substituted | Palmitoyllipoteichoic acid (n=24), linked, unsubstituted + 24 UDP-N-acetylglucosamine <-> Palmitoyllipoteichoic acid (n=24), linked, N-acetyl-D-glucosamine + 24 UDP | cytosol | 2.7.8.- | WP_087326956.1 | -
methionyl aminopeptidase | gly-pro-L + H2O -> Glycine + L-Proline | cytosol | - | WP_087328960.1 or WP_087398774.1 or WP_087398499.1 | -
FACOAL150(anteiso) | fa4 + ATP + CoA -> fa4coa + PPi + AMP | cytosol | 6.2.1.3 | WP_087187144.1 or WP_087221605.1 | -
anteisopentadecanoyl-1-acylglycerol-3-phosphate O-acyltransferase | 1-anteisopentadecanoyl-sn-glycerol 3-phosphate + fa4coa -> CoA + H+ + 1,2-dianteisopentadecanoyl-sn-glycerol 3-phosphate | cytosol | 2.3.1.51 | WP_087398635.1 | -
anteisopentadecanoyl-phosphatidate cytidylyltransferase | 1,2-dianteisopentadecanoyl-sn-glycerol 3-phosphate + CTP -> PPi + H+ + CDP-1,2-dianteisopentadecanoylglycerol | cytosol | 2.7.7.41 | WP_242959281.1 | -
N-Acetyl-D-glucosamine(anhydrous)N-Acetylmuramyl-tetrapeptide beta -1,4-N-acetylglucosaminidase | N-Acetyl-D-glucosamine(anhydrous)N-Acetylmuramyl-tetrapeptide + H2O <-> N-Acetyl-D-glucosamine + 1,6-anhydrous-N-Acetylmuramyl-tetrapeptide | cytosol | - | WP_087400664.1 | -
anhydrous-N-Acetylmuramyl-tetrapeptide amidase | H2O + 1,6-anhydrous-N-Acetylmuramyl-tetrapeptide <-> L-alanine-D-glutamate-meso-2,6-diaminoheptanedioate-D-alanine + 1,6-anhydrous-N-Acetylmuramate | cytosol | - | WP_087399758.1 or WP_087399596.1 or WP_087399362.1 or WP_087269572.1 | -
N-Acetyl-D-glucosamine(anhydrous)N-Acetylmuramyl-tetrapeptide amidase | H2O + N-Acetyl-D-glucosamine(anhydrous)N-Acetylmuramyl-tetrapeptide <-> L-alanine-D-glutamate-meso-2,6-diaminoheptanedioate-D-alanine + N-Acetyl-D-glucosamine(anhydrous)N-Acetylmuramic acid | cytosol | - | WP_087399758.1 or WP_087399596.1 or WP_087399362.1 or WP_087269572.1 | -